Alcanivorax-pacificus (paromita98/RECONSTRUCTION-OF-GENOME-SCALE-METABOLIC-MODEL): 4-aminobutanoate degradation V
Organism: Isoalcanivorax pacificus
8 reactions and 12 genes.

- 2 NADH + Crotonyl-CoA + 2 Oxidizedferredoxin -> 2 NAD + Butyryl-CoA + 2 Reducedferredoxin in the cytosol. Butyryl-CoA dehydrogenase (Etf complex) (EC 1.3.1.109), encoded by NZ_CP004387_1_1486070_1487230 or NZ_CP004387_1_1494203_1495345 or NZ_CP004387_1_1655092_1656213 or NZ_CP004387_1_1928012_1926861 or NZ_CP004387_1_21444_22580 or NZ_CP004387_1_2839150_2838017 or NZ_CP004387_1_3649695_3650813 or NZ_CP004387_1_984492_985610.
- Acetate + Butyryl-CoA <-> Acetyl-CoA + Butyrate in the cytosol. Butanoyl-CoA:acetate CoA-transferase (EC 2.8.3.1, 2.8.3.8), encoded by NZ_CP004387_1_125069_124416 and NZ_CP004387_1_125774_125091. KEGG R01179; MetaNetX MNXR106854.
- Acetate + Acetoacetyl-CoA <-> Acetyl-CoA + Acetoacetate in the cytosol. Acetoacetyl-CoA:acetate CoA-transferase (EC 2.8.3.1, 2.8.3.8), encoded by NZ_CP004387_1_125069_124416 and NZ_CP004387_1_125774_125091. KEGG R01359; MetaNetX MNXR95193.
- H+ + Acetyl-CoA + 3-Hydroxy-5-oxohexanoate <-> Acetate + 3-Hydroxy-5-oxohexanoyl-CoA in the cytosol. 3-hydroxy-5-oxohexanoyl-CoA:acetate CoA-transferase (EC 2.8.3.1, 2.8.3.8), encoded by NZ_CP004387_1_125069_124416 and NZ_CP004387_1_125774_125091. KEGG R07832; MetaNetX MNXR111417.
- Acetate + Acyl-CoA -> H+ + Acetyl-CoA + Alkanate in the cytosol. Acyl-CoA:acetate CoA-transferase (EC 2.8.3.1, 2.8.3.8), encoded by NZ_CP004387_1_125069_124416 and NZ_CP004387_1_125774_125091. KEGG R00393; MetaNetX MNXR106511.
- Acetyl-CoA + Hexanoate <-> Acetate + Hexanoyl-CoA in the cytosol. Acetyl-CoA:hexanoate-CoA transferase (EC 2.8.3.1, 2.8.3.8), encoded by NZ_CP004387_1_125069_124416 and NZ_CP004387_1_125774_125091.
- H2O + NAD + L-Glutamate <-> H+ + NH3 + NADH + 2-Oxoglutarate in the cytosol. L-Glutamate:NAD+ oxidoreductase (deaminating) (EC 1.4.1.3), encoded by NZ_CP004387_1_4135373_4134042. KEGG R00243; MetaNetX MNXR100085.
- 2-Oxoglutarate + beta-Alanine <-> L-Glutamate + 3-Oxopropanoate in the cytosol. beta-alanine:2-oxoglutarate aminotransferase (EC 2.6.1.120), encoded by NZ_CP004387_1_1332490_1331375. KEGG R00908; MetaNetX MNXR95862.

Genes: NZ_CP004387_1_4135373_4134042, NZ_CP004387_1_1332490_1331375, NZ_CP004387_1_125069_124416, NZ_CP004387_1_125774_125091, NZ_CP004387_1_1486070_1487230, NZ_CP004387_1_1494203_1495345, NZ_CP004387_1_1655092_1656213, NZ_CP004387_1_1928012_1926861, NZ_CP004387_1_21444_22580, NZ_CP004387_1_2839150_2838017, NZ_CP004387_1_3649695_3650813, NZ_CP004387_1_984492_985610